Galactose metabolism in Synechococcus sp. (strain JA-2-3B'a(2-13))
Subsystem of Path2Models BMID000000140424, a genome-scale metabolic model of Synechococcus sp. (strain JA-2-3B'a(2-13)). It holds 9 reactions and 5 genes.
The model assigns no subsystems; reactions are grouped by the KEGG pathway of their KEGG reaction, so a group may be only a fragment of its pathway. Arrows are two-way because the pipeline did not curate directions.

reaction | equation | compartment | EC | gene rule | PMID
alpha-D-Glucose 1-phosphate 1,6-phosphomutase | alpha-D-glucose 6-phosphate(2-) <=> alpha-D-glucose 1-phosphate(2-) | intracellular | 5.4.2.10, 5.4.2.2, 5.4.2.5, 5.4.2.6, 5.4.2.8 | CYB_2304 | -
ATP:alpha-D-glucose 6-phosphotransferase | H(+) + alpha-D-glucose 6-phosphate(2-) + ADP <=> ATP + alpha-D-glucose | intracellular | 2.7.1.1, 2.7.1.2 | CYB_0974 | -
alpha-D-Glucose 6-phosphate phosphohydrolase | H2O + alpha-D-glucose 6-phosphate(2-) <=> phosphate + alpha-D-glucose | intracellular | 3.1.3.9 | CYB_0974 | -
ATP:D-tagatose-6-phosphate 1-phosphotransferase | H(+) + D-tagatose 1,6-bisphosphate + ADP <=> ATP + D-tagatofuranose 6-phosphate(2-) | intracellular | 2.7.1.11, 2.7.1.144, 2.7.1.145, 2.7.1.56 | CYB_2199 | -
CTP:D-Tagatose 6-phosphate 1-phosphotransferase | 2 H(+) + D-tagatose 1,6-bisphosphate + CDP <=> CTP(3-) + D-tagatofuranose 6-phosphate(2-) | intracellular | 2.7.1.11 | CYB_2199 | -
UTP:D-Tagatose 6-phosphate 1-phosphotransferase | 2 H(+) + D-tagatose 1,6-bisphosphate + UDP <=> UTP (3-) + D-tagatofuranose 6-phosphate(2-) | intracellular | 2.7.1.11 | CYB_2199 | -
ITP:D-Tagatose 6-phosphate 1-phosphotransferase | 2 H(+) + D-tagatose 1,6-bisphosphate + IDP <=> ITP(3-) + D-tagatofuranose 6-phosphate(2-) | intracellular | 2.7.1.11 | CYB_2199 | -
sucrose glucohydrolase | sucrose + H2O <=> beta-D-fructofuranose + D-glucopyranose | intracellular | 3.2.1.10, 3.2.1.20, 3.2.1.26, 3.2.1.48 | CYB_1375 | -
UDP-glucose 4-epimerase | UDP-D-glucose(2-) <=> UDP-alpha-D-galactose | intracellular | 5.1.3.2 | CYB_2194 | -

Genes: CYB_2304, CYB_0974, CYB_2199, CYB_1375, CYB_2194